SRR9275557.asm1 (Gibbons-Lab/2021_microbiome_course_data): Methionine Metabolism
Organism: an organism or community that the file does not name
28 reactions and 19 genes.
The model file names no subsystems; reactions are grouped by the subsystem or pathway that their identifiers have in BiGG, VMH, KEGG or MetaCyc, so a group may be only a fragment of its pathway.

- 1,2-Dihydroxy-5-(methylthio)pent-1-en-3-one + O2 -> 4-Methylthio-2-oxobutanoate + Formate + H+ in the cytosol. Acireductone dioxygenase (EC 1.13.11.54), no gene assigned. Rhea 24504, 24505; KEGG R07364; MetaNetX MNXR95227.
- 4-Methylthio-2-oxobutanoate + L-Glutamate <-> 2-Oxoglutarate + H+ + L-Methionine in the cytosol. Methionine transaminase (EC 2.6.1.5, 2.6.1.57), encoded by k141_35_28. Rhea 25796, 25797; KEGG R07396; MetaNetX MNXR95923.
- ATP + H2O + L-Methionine -> S-Adenosyl-L-methionine + Phosphate + Diphosphate in the cytosol. Methionine adenosyltransferase (EC 2.5.1.6), encoded by k141_42_35. Rhea 21080, 21081; KEGG R00177; MetaNetX MNXR101407.
- S-Adenosyl-L-methionine + Cytosine <-> 5-Methylcytosine + S-Adenosyl-L-homocysteine + H+ in the cytosol. Cytosine 5 methyltransferase (EC 2.1.1.37), no gene assigned. MetaNetX MNXR97062.
- S-Adenosyl-L-homocysteine + H2O -> Adenine + S-Ribosyl-L-homocysteine in the cytosol. S-adenosylhomocysteine nucleosidase (EC 3.2.2.9), encoded by k141_32_22 or k141_36_133. Rhea 17805, 17806; KEGG R00194; MetaNetX MNXR95625.
- S-Ribosyl-L-homocysteine -> 4,5-dihydroxy-2,3-pentanedione + L-Homocysteine in the cytosol. S-ribosylhomocysteine cleavage enzyme (EC 4.4.1.21), encoded by k141_32_26. Rhea 17753, 17754; KEGG R01291; MetaNetX MNXR104026.
- S-Adenosyl-L-homocysteine + H2O <-> Adenosine + L-Homocysteine in the cytosol. Adenosylhomocysteinase (EC 3.3.1.1), encoded by k141_55_16. Rhea 21708, 21709; KEGG R00192; MetaNetX MNXR95492.
- L-Homocysteine + L-Serine -> L-Cystathionine + H2O in the cytosol. Cystathionine beta synthase (EC 4.2.1.22), encoded by k141_32_30. Rhea 10112, 10113; KEGG R01290; MetaNetX MNXR97019.
- L-Cystathionine + H2O -> 2-Oxobutanoate + L-Cysteine + Ammonium in the cytosol. Cystathionine g lyase (EC 4.4.1.1), encoded by k141_32_29 or k141_52_36. Rhea 14005, 14006; KEGG R01001; MetaNetX MNXR97012.
- O Acetyl L homoserine + L-Cysteine <-> Acetate + L-Cystathionine + H+ in the cytosol. Metb1 (rev) (EC 2.5.1.48), encoded by k141_52_36. Rhea 30931, 30932; KEGG R03217; MetaNetX MNXR95637.
- Acetate + H+ + L-Homocysteine + Sulfite + Oxidized thioredoxin -> O Acetyl L homoserine + Reduced thioredoxin + Thiosulfate in the cytosol. HCYSS2, encoded by k141_22_32.
- O Acetyl L homoserine + Methanethiol -> Acetate + H+ + L-Methionine in the cytosol. O acetylhomoserine  thiol  lyase (EC 2.5.1.49), encoded by k141_22_32. Rhea 10048, 10049; KEGG R00651; MetaNetX MNXR95634.
- H2O + L-Methionine -> 2-Oxobutanoate + Methanethiol + Ammonium in the cytosol. Methionine g lyase (EC 4.4.1.11), encoded by k141_32_116 or k141_32_29 or k141_52_36. Rhea 23800, 23801; KEGG R00654; MetaNetX MNXR101474.
- L-Homocysteine + 5 Methyltetrahydropteroyltri L glutamate C25H36N8O12 <-> Tetrahydropteroyltri L glutamate C24H34N8O12 + L-Methionine in the cytosol. MS_1, encoded by k141_55_94.
- O Acetyl L homoserine + Hydrogen sulfide -> Acetate + H+ + L-Homocysteine in the cytosol. O acetylhomoserine  thiol  lyase (EC 2.5.1.49), encoded by k141_22_32 or k141_32_116 or k141_52_36. Rhea 27822, 27823; KEGG R01287; MetaNetX MNXR95631.
- S-Adenosyl-L-methionine + L-Homocysteine -> S-Adenosyl-L-homocysteine + H+ + L-Methionine in the cytosol. Homocysteine S-methyltransferase (EC 2.1.1.10), encoded by k141_5_25. Rhea 21820, 21821; KEGG R00650; MetaNetX MNXR100577.
- L-Homocysteine + S-Methyl-L-methionine -> H+ + 2 L-Methionine in the cytosol. Homocysteine Methyltransferase (EC 2.1.1.10), no gene assigned. Rhea 26337, 26338; KEGG R11063; MetaNetX MNXR100578.
- 5-Methyltetrahydrofolate + L-Homocysteine -> H+ + L-Methionine + 5,6,7,8-Tetrahydrofolate in the cytosol. Methionine synthase (EC 2.1.1.13), encoded by k141_9_19. Rhea 11172, 11173; KEGG R00946; MetaNetX MNXR101481.
- L-Homocysteine + 5 Methyltetrahydropteroyltri L glutamate C25H36N8O12 -> Tetrahydropteroyltri L glutamate C24H34N8O12 + L-Methionine in the cytosol. 5 methyltetrahydropteroyltriglutamate homocysteine S methyltransferase (EC 2.1.1.14), encoded by k141_9_19. Rhea 21196, 21197; KEGG R04405; MetaNetX MNXR101555.
- Hydrogen sulfide + O-Succinyl-L-homoserine <-> L-Homocysteine + Succinate + H+ in the cytosol. O succinylhomoserine lyase  H2S (EC 2.5.1.-, 2.5.1.48), encoded by k141_32_29 or k141_52_36. Rhea 27826, 27827; KEGG R01288; MetaNetX MNXR104382.
- Hydrogen sulfide + O-Succinyl-L-homoserine <-> H+ + L-Homocysteine + Succinate in the cytosol. O-succinylhomoserine lyase (H2S) (EC 2.5.1.-, 2.5.1.48), encoded by k141_22_32 or k141_52_36. Rhea 27826, 27827; KEGG R01288; MetaNetX MNXR104382.
- L-Methionine Sulfoxide + Reduced thioredoxin -> H2O + L-Methionine + Oxidized thioredoxin in the cytosol. L-methionine-S-oxide reductase (EC 1.8.4.13, 1.8.4.14), encoded by k141_35_82. KEGG R02025; MetaNetX MNXR101484.
- L-methionine-R-sulfoxide + Reduced thioredoxin -> H2O + L-Methionine + Oxidized thioredoxin in the cytosol. L-methionine-R-sulfoxide reductase (EC 1.8.4.14), encoded by k141_35_82. KEGG R07608; MetaNetX MNXR138594.
- L-Cystathionine + H2O -> L-Homocysteine + Ammonium + Pyruvate in the cytosol. Cystathionine b-lyase (EC 4.4.1.8), encoded by k141_12_25 or k141_32_29 or k141_42_25 or k141_52_36 or k141_6_30. Rhea 13965, 13966; KEGG R01286; MetaNetX MNXR96469.
- L-Cysteine + O-Succinyl-L-homoserine -> L-Cystathionine + H+ + Succinate in the cytosol. O-succinylhomoserine lyase (L-cysteine) (EC 2.5.1.48), encoded by k141_22_32 or k141_32_29 or k141_52_36. Rhea 20397, 20398; KEGG R03260; MetaNetX MNXR104380.
- Acetyl-CoA + L-Homoserine -> O Acetyl L homoserine + CoA in the cytosol. Homoserine O trans acetylase (EC 2.3.1.31), encoded by k141_22_32 or k141_36_77. Rhea 13701, 13702; KEGG R01776; MetaNetX MNXR100736.
- L-Homoserine + Succinyl-CoA -> CoA + O-Succinyl-L-homoserine in the cytosol. Homoserine O-succinyltransferase (EC 2.3.1.46), encoded by k141_36_77. Rhea 22008, 22009; KEGG R01777; MetaNetX MNXR100741.
- H2O + O-Succinyl-L-homoserine -> 2-Oxobutanoate + H+ + Ammonium + Succinate in the cytosol. O succinylhomoserine lyase  elimination   reversible (EC 2.5.1.48, 4.2.99.9), encoded by k141_32_29 or k141_52_36. KEGG R00999; MetaNetX MNXR104384.